Purine metabolism in an organism or community that the file does not name
Subsystem of acAcidi_SEED_model (celawson87/reverseEcology), a genome-scale metabolic model of an organism or community that the file does not name. It holds 39 reactions and 34 genes.
The model file names no subsystems; reactions are grouped by the subsystem or pathway that their identifiers have in BiGG, VMH, KEGG or MetaCyc, so a group may be only a fragment of its pathway.

1. ATP:sulfate adenylyltransferase (rxn00379_c0), EC 2.7.7.4
   H+ + ATP + Sulfate <-> APS + PPi  (cytosol_0)
   Genes: kb|g.261674.CDS.2265 or kb|g.261674.CDS.2264

2. Xanthosine:orthophosphate ribosyltransferase (rxn01649_c0), EC 2.4.2.1
   H+ + Xanthosine + Phosphate <-> Ribose 1-phosphate + XAN  (cytosol_0)
   Genes: kb|g.261674.CDS.2389 or kb|g.261674.CDS.2795

3. xanthine:NAD+ oxidoreductase (rxn01522_c0), EC 1.1.1.204
   XAN + H2O + NAD -> H+ + Urate + NADH  (cytosol_0)
   Genes: kb|g.261674.CDS.167 and (kb|g.261674.CDS.165 or kb|g.261674.CDS.170) and kb|g.261674.CDS.166

4. Xanthine:NAD+ oxidoreductase (rxn01297_c0), EC 1.1.1.204
   HYXN + H2O + NAD <-> H+ + XAN + NADH  (cytosol_0)
   Genes: kb|g.261674.CDS.167 or (kb|g.261674.CDS.165 or kb|g.261674.CDS.170) or kb|g.261674.CDS.166

5. Xanthosine ribohydrolase (rxn01545_c0), EC 3.2.2.8
   H2O + Xanthosine <-> D-Ribose + XAN  (cytosol_0)
   Genes: kb|g.261674.CDS.1723

6. Adenosine ribohydrolase (rxn00927_c0), EC 3.2.2.8
   H2O + Adenosine <-> D-Ribose + Adenine  (cytosol_0)
   Genes: kb|g.261674.CDS.1723

7. Inosine ribohydrolase (rxn01299_c0), EC 3.2.2.8
   Inosine + H2O <-> HYXN + D-Ribose  (cytosol_0)
   Genes: kb|g.261674.CDS.1723

8. Guanosine ribohydrolase (rxn01226_c0), EC 3.2.2.8
   H2O + Guanosine <-> Guanine + D-Ribose  (cytosol_0)
   Genes: kb|g.261674.CDS.1723

9. Deoxyguanosine:orthophosphate ribosyltransferase (rxn01446_c0), EC 2.4.2.4
   H+ + Phosphate + Deoxyguanosine <-> Guanine + deoxyribose-1-phosphate  (cytosol_0)
   Genes: kb|g.261674.CDS.2389 or kb|g.261674.CDS.2795

10. GMP:pyrophosphate phosphoribosyltransferase (rxn00915_c0), EC 2.4.2.7
   Guanine + PRPP -> GMP + PPi  (cytosol_0)
   Genes: kb|g.261674.CDS.1181 or kb|g.261674.CDS.615

11. ATP:(d)GMP phosphotransferase (rxn00239_c0), EC 2.7.4.8
   ATP + GMP <-> ADP + GDP  (cytosol_0)
   Genes: kb|g.261674.CDS.946 or kb|g.261674.CDS.249

12. guanosine:orthophosphate ribosyltransferase (rxn01548_c0), EC 2.4.2.15
   H+ + Phosphate + Guanosine <-> Ribose 1-phosphate + Guanine  (cytosol_0)
   Genes: kb|g.261674.CDS.2389 or kb|g.261674.CDS.2795

13. Guanine aminohydrolase (rxn01225_c0), EC 3.5.4.3
   Guanine + H+ + H2O -> XAN + NH3  (cytosol_0)
   Genes: kb|g.261674.CDS.1539

14. XMP:pyrophosphate phosphoribosyltransferase (rxn01544_c0), EC 2.4.2.22
   XAN + PRPP -> XMP + PPi  (cytosol_0)
   Genes: kb|g.261674.CDS.1181 or kb|g.261674.CDS.615

15. Xanthosine-5'-phosphate:L-glutamine amido-ligase (AMP-forming) (rxn00917_c0), EC 6.3.5.2
   ATP + XMP + H2O + L-Glutamine -> H+ + AMP + GMP + PPi + L-Glutamate  (cytosol_0)
   Genes: kb|g.261674.CDS.687 or kb|g.261674.CDS.2355 or kb|g.261674.CDS.564

16. IMP:NAD+ oxidoreductase (rxn00834_c0), EC 1.1.1.205
   IMP + H2O + NAD <-> H+ + XMP + NADH  (cytosol_0)
   Genes: kb|g.261674.CDS.1043 or kb|g.261674.CDS.2415

17. Adenosine:orthophosphate ribosyltransferase (rxn01138_c0), EC 2.4.2.1
   H+ + Adenosine + Phosphate <-> Ribose 1-phosphate + Adenine  (cytosol_0)
   Genes: kb|g.261674.CDS.2389 or kb|g.261674.CDS.2795

18. AMP:pyrophosphate phosphoribosyltransferase (rxn00139_c0), EC 2.4.2.7
   Adenine + PRPP -> AMP + PPi  (cytosol_0)
   Genes: kb|g.261674.CDS.2612

19. Deoxyadenosine:orthophosphate ribosyltransferase (rxn01859_c0), EC 2.4.2.4
   Deoxyadenosine + H+ + Phosphate <-> Adenine + deoxyribose-1-phosphate  (cytosol_0)
   Genes: kb|g.261674.CDS.2389 or kb|g.261674.CDS.2795

20. Deoxyinosine:orthophosphate ribosyltransferase (rxn01985_c0), EC 2.4.2.4
   H+ + Deoxyinosine + Phosphate <-> HYXN + deoxyribose-1-phosphate  (cytosol_0)
   Genes: kb|g.261674.CDS.2389 or kb|g.261674.CDS.2795

21. inosine:orthophosphate ribosyltransferase (rxn01358_c0), EC 2.4.2.15
   Inosine + H+ + Phosphate <-> Ribose 1-phosphate + HYXN  (cytosol_0)
   Genes: kb|g.261674.CDS.2389 or kb|g.261674.CDS.2795

22. ATP:GTP 3'-pyrophosphotransferase (rxn00303_c0), EC 2.7.6.5
   ATP + GTP <-> AMP + Guanosine 5'-triphosphate,3'-diphosphate  (cytosol_0)
   Genes: kb|g.261674.CDS.2611 or kb|g.261674.CDS.274 or kb|g.261674.CDS.971

23. IMP 1,2-hydrolase (decyclizing) (rxn00832_c0), EC 3.5.4.10
   IMP + H2O <-> FAICAR  (cytosol_0)
   Genes: (kb|g.261674.CDS.703 or kb|g.261674.CDS.578) and (kb|g.261674.CDS.703 or kb|g.261674.CDS.578)

24. 10-Formyltetrahydrofolate:5'-phosphoribosyl-5-amino-4- (rxn03137_c0), EC 2.1.2.3
   10-Formyltetrahydrofolate + AICAR <-> Tetrahydrofolate + FAICAR  (cytosol_0)
   Genes: (kb|g.261674.CDS.703 or kb|g.261674.CDS.578) and (kb|g.261674.CDS.703 or kb|g.261674.CDS.578)

25. ATP:AMP phosphotransferase (rxn01127_c0), EC 2.7.4.3
   dAMP + ATP <-> dADP + ADP  (cytosol_0)
   Genes: kb|g.261674.CDS.653 or kb|g.261674.CDS.212

26. ATP:nucleoside-diphosphate phosphatransferase (rxn00839_c0), EC 2.7.4.6
   ATP + dADP <-> dATP + ADP  (cytosol_0)
   Genes: kb|g.261674.CDS.1705 or kb|g.261674.CDS.2715 or kb|g.261674.CDS.1317

27. 1-(5'-Phosphoribosyl)-5-amino-4-(N-succinocarboxamide)-imidazole (rxn03136_c0), EC 4.3.2.2
   SAICAR <-> AICAR + Fumarate  (cytosol_0)
   Genes: kb|g.261674.CDS.455

28. N6-(1,2-Dicarboxyethyl)AMP AMP-lyase (rxn00800_c0), EC 4.3.2.2
   Adenylosuccinate <-> AMP + Fumarate  (cytosol_0)
   Genes: kb|g.261674.CDS.455

29. ADPribose ribophosphohydrolase (rxn00775_c0), EC 3.6.1.13
   H2O + ADPribose -> AMP + ribose-5-phosphate  (cytosol_0)
   Genes: kb|g.261674.CDS.533

30. ATP:nucleoside-diphosphate phosphatransferase (rxn00515_c0), EC 2.7.4.6
   ATP + IDP <-> ITP + ADP  (cytosol_0)
   Genes: kb|g.261674.CDS.1705 or kb|g.261674.CDS.2715 or kb|g.261674.CDS.1317

31. ATP:AMP phosphotransferase (rxn00097_c0), EC 2.7.4.3
   AMP + ATP <-> 2 ADP  (cytosol_0)
   Genes: kb|g.261674.CDS.653 or kb|g.261674.CDS.212

32. IMP:L-aspartate ligase (GDP-forming) (rxn00838_c0), EC 6.3.4.4
   IMP + L-Aspartate + GTP -> 2 H+ + Phosphate + Adenylosuccinate + GDP  (cytosol_0)
   Genes: kb|g.261674.CDS.1330

33. ATP:(d)GMP phosphotransferase (rxn01509_c0), EC 2.7.4.8
   dGMP + ATP <-> dGDP + ADP  (cytosol_0)
   Genes: kb|g.261674.CDS.946 or kb|g.261674.CDS.249

34. ATP:nucleoside-diphosphate phosphatransferase (rxn01353_c0), EC 2.7.4.6
   ATP + dGDP <-> dGTP + ADP  (cytosol_0)
   Genes: kb|g.261674.CDS.1705 or kb|g.261674.CDS.2715 or kb|g.261674.CDS.1317

35. dGTP triphosphohydrolase (rxn01352_c0), EC 3.1.5.1
   dGTP + H2O <-> H+ + Deoxyguanosine + Triphosphate  (cytosol_0)
   Genes: kb|g.261674.CDS.2706

36. ATP:nucleoside-diphosphate phosphatransferase (rxn00237_c0), EC 2.7.4.6
   ATP + GDP <-> GTP + ADP  (cytosol_0)
   Genes: kb|g.261674.CDS.1705 or kb|g.261674.CDS.2715 or kb|g.261674.CDS.1317

37. ATP phosphohydrolase (protein-secreting) (rxn00062_c0), EC 3.6.3.50
   ATP + H2O -> H+ + Phosphate + ADP  (cytosol_0)
   Genes: unknown gene

38. rxn04457 (rxn04457_c0)
   H+ + 5-Hydroxy-2-oxo-4-ureido-2,5-dihydro-1H-imidazole-5-carboxylate -> CO2 + (R)-Allantoin  (cytosol_0)
   Genes: unknown gene

39. rxn04456 (rxn04456_c0), EC 4.1.1.-
   H+ + 5-Hydroxy-2-oxo-4-ureido-2,5-dihydro-1H-imidazole-5-carboxylate -> Allantoin + CO2  (cytosol_0)
   Genes: unknown gene